filtered-Reactions.tbl (DriesClose/Validation-PaRMMoSaHN): L-aspartate degradation II (aerobic)
Organism: an organism or community that the file does not name
3 reactions and 1 gene.

- ATP + L-Glutamate + NH3 -> Phosphate + H+ + ADP + L-Glutamine in the cytosol. L-Glutamate:ammonia ligase (ADP-forming) (EC 6.3.1.2), encoded by MAHDIM_12495.
- ATP + NH3 + Undecaprenyl-diphospho-N-acetylmuramoyl-(N-acetylglucosamine)-L-alanyl-D-glutamyl-L-lysyl-D-alanyl-D-alanine -> Phosphate + H+ + ADP + Undecaprenyl-diphospho-N-acetylmuramoyl-(N-acetylglucosamine)-L-alanyl-D-glutaminyl-L-lysyl-D-alanyl-D-alanine in the cytosol. glutamine synthetase, putative (EC 6.3.1.2), encoded by MAHDIM_12495.
- ATP + NH3 + Undecaprenyl-diphospho-N-acetylmuramoyl--N-acetylglucosamine-L-ala-D-glu-meso-2-6-diaminopimeloyl-D-ala-D-ala -> Phosphate + H+ + ADP + Undecaprenyl-diphospho-N-acetylmuramoyl-(N-acetylglucosamine)-L-alanyl-D-glutaminyl-meso-2,6-diaminopimeloyl-D-alanyl-D-alanine in the cytosol. glutamine synthetase, putative (EC 6.3.1.2), encoded by MAHDIM_12495.